AGORA2 Escherichia coli KTE3: Pentose and glucuronate interconversions
Organism: Escherichia coli KTE3
30 reactions and 57 genes.

reaction | equation | compartment | EC | gene rule | PMID
2-dehydro-3-deoxy-D-pentonate aldolase | 2-Dehydro-3-deoxy-L-pentonate ⇌ glycolaldehyde + Pyruvate | cytosol | - | WP_001116472.1 or WP_001198717.1 | -
2-Dehydro-3-deoxy-D-fuconate glycolaldehyde | 2-Dehydro-3-deoxy-D-fuconate ⇌ (R)-lactaldehyde + Pyruvate | cytosol | - | WP_001198717.1 or WP_001116472.1 | -
lacaldehyde reductase (R-propane-1,2-diol forming) | H+ + (R)-lactaldehyde + NADH ⇌ (R)-propane-1,2-diol + NAD+ | cytosol | 1.1.1.77 | WP_001363011.1 or WAU_RS07200 | -
arabinose-5-phosphate isomerase | D-ribulose 5-phosphate(2-) ⇌ D-Arabinose 5-phosphate | cytosol | 5.3.1.13 | (WAU_RS06085 or WAU_RS04580 or WAU_RS06990) or WAU_RS06840 | -
ATP:D-arabinose 5-phosphotransferase | D-Arabinose + ATP ⇌ ADP + D-Arabinose 5-phosphate + H+ | cytosol | - | WAU_RS01355 or WAU_RS02100 | -
altronate hydrolase | D-Altronate → 2-Dehydro-3-deoxy-D-gluconate + H2O | cytosol | 4.2.1.7 | WAU_RS05050 or WP_001199373.1 | -
2-dehydro-3-deoxygluconokinase | 2-Dehydro-3-deoxy-D-gluconate + ATP → 2-Dehydro-3-deoxy-D-gluconate 6-phosphate + ADP + H+ | cytosol | 2.7.1.178, 2.7.1.45 | WAU_RS02920 | -
2-deoxy-D-gluconate 3-dehydrogenase | 2-Dehydro-3-deoxy-D-gluconate + NAD+ ⇌ 2,5-Diketo-3-deoxy-D-gluconate + H+ + NADH | cytosol | - | WP_000603518.1 or WAU_RS06845 | -
L-arabinose isomerase | L-arabinose ⇌ L-Ribulose | cytosol | 5.3.1.4 | (WAU_RS20315 or WP_000151734.1) or (WAU_RS12915 or WP_001170646.1 or WAU_RS10725) | -
2-deoxy-D-gluconate 3-dehydrogenase | 2-Deoxy-D-gluconate + NAD+ ⇌ 3-Dehydro-2-deoxy-D-gluconate + H+ + NADH | cytosol | - | WP_000603518.1 or WAU_RS06845 | -
D ribose aldose ketose isomerase | D-ribose ⇌ D-ribulose | cytosol | - | WAU_RS14145 | -
L-Galactono-1,4-lactone:oxygen 3-oxidoreductase | L-Galactono-1,4-lactone + O2 ⇌ L-ascorbate + Hydrogen peroxide + H+ | cytosol | - | WP_000853959.1 | -
D-Gluconate:NAD+ 5-oxidoreductase | D-gluconate + NAD+ ⇌ 5-Dehydro-D-gluconate + H+ + NADH | cytosol | - | WP_000998695.1 | -
D-Galactono-1,4-lactone hydroxyacylhydrolase | gamma-D-Galactonolactone + H2O ⇌ D-Galactonate + H+ | cytosol | - | WP_000635525.1 | -
ATP:D-galacturonate 1-phosphotransferase | ATP + D-Galacturonate ⇌ ADP + D-Galacturonate 1-phosphate | cytosol | - | WP_001295424.1 | -
glucuronate isomerase (D-glucuronate) | D-glucuronate ⇌ D-Fructuronate | cytosol | 5.3.1.12 | WAU_RS05045 or WP_000187442.1 | -
Mannonate oxidoreductase | D-Mannonate + NAD+ ⇌ D-Fructuronate + H+ + NADH | cytosol | 1.1.1.57 | (WP_001332203.1 or WAU_RS13090 or WP_000526706.1 or WP_000208176.1 or WAU_RS21290 or WAU_RS05470) or WP_001331680.1 | -
glucuronate isomerase (D-galacturonate) | D-Galacturonate ⇌ D-Tagaturonate | cytosol | 5.3.1.12 | WAU_RS05045 or WP_000187442.1 | -
tagaturonate reductase | D-Altronate + NAD+ ⇌ H+ + NADH + D-Tagaturonate | cytosol | 1.1.1.58 | WP_001513806.1 or WAU_RS13215 | -
3-keto-L-gulonate 6-phosphate decarboxylase | 3-keto-L-gulonate-6-phosphate + H+ → CO2 + L-Xylulose 5-phosphate | cytosol | 4.1.1.85 | WAU_RS22015 | -
L-ribulose-5-phosphate 3-epimerase | L-Ribulose 5-phosphate ⇌ L-Xylulose 5-phosphate | cytosol | 5.1.3.22, 5.-.-.- | 1169316.3.422_37.peg or 1169316.3.4318_38.peg | -
D-mannonate hydrolyase | D-Mannonate → 2-Dehydro-3-deoxy-D-gluconate + H2O | cytosol | 4.2.1.8 | WAU_RS21295 or WP_000438562.1 | -
ATP:D-ribulose-5-phosphate 1-phosphotransferase | ATP + D-ribulose 5-phosphate(2-) ⇌ ADP + H+ + D-Ribulose 1,5-bisphosphate | cytosol | 2.7.1.19 | WP_001274684.1 or (WAU_RS23155 or WAU_RS20675) | -
L-ribulose-phosphate 4-epimerase | L-Ribulose 5-phosphate ⇌ D-xylulose 5-phosphate(2-) | cytosol | 5.1.3.4 | WP_000893156.1 or WAU_RS20320 or WP_000888700.1 | -
Rhamnulokinase | ATP + L-xylulose ⇌ ADP + H+ + L-Xylulose 1-phosphate | cytosol | 2.7.1.5 | WP_000144110.1 or WAU_RS01025 | -
UDP-glucose 4,6-hydro-lyase (UDP-4-dehydro-6-deoxy-D-glucose-forming) | UDPglucose ⇌ H2O + UDP-4-dehydro-6-deoxy-D-glucose | cytosol | - | WP_000438562.1 or WAU_RS21295 | -
UDPglucoseNAD+ oxidoreductase | H2O + 2 NAD+ + UDPglucose ⇌ 3 H+ + 2 NADH + UDP-D-glucuronate | cytosol | 1.1.1.22 | WP_000704905.1 or WAU_RS10845 | -
xylose isomerase | aldehydo-D-xylose ⇌ D-xylulose | cytosol | 5.3.1.5 | (WP_001149592.1 or WAU_RS02725) or (WP_000789981.1 or WAU_RS23320) | -
3-Dehydro-L-gulonate:NAD+ 2-oxidoreductase | 3-dehydro-L-gulonate + NADP+ ⇌ (4R,5S)-4,5,6-trihydroxy-2,3-dioxohexanoate + H+ + NADPH | cytosol | 1.1.1.130 | (WP_001514035.1 or WAU_RS02675) or (WP_001514035.1 or WAU_RS02675) | -
2,3 dioxo-L-gulonate reductase | (4R,5S)-4,5,6-trihydroxy-2,3-dioxohexanoate + H+ + NADH → 3-dehydro-L-gulonate + NAD+ | cytosol | 1.1.1.- | (WAU_RS02675 or WP_001514035.1) or (WP_001514035.1 or WAU_RS02675) | -

Genes: WP_001116472.1, WP_001198717.1, WP_001514035.1, WAU_RS02675, WAU_RS06085, WAU_RS04580, WAU_RS06990, WAU_RS06840, WAU_RS05050, WP_001199373.1, WAU_RS01355, WAU_RS02100, WAU_RS20315, WP_000151734.1, WAU_RS12915, WP_001170646.1, WAU_RS10725, WAU_RS02920, WP_000603518.1, WAU_RS06845, WAU_RS14145, WP_000853959.1, WP_000998695.1, WP_000635525.1, WP_001295424.1, WAU_RS05045, WP_000187442.1, WAU_RS22015, WP_001363011.1, WAU_RS07200, WP_001332203.1, WAU_RS13090, WP_000526706.1, WP_000208176.1, WAU_RS21290, WAU_RS05470, WP_001331680.1, WAU_RS21295, WP_000438562.1, WP_001274684.1, WAU_RS23155, WAU_RS20675, 1169316.3.422_37.peg, 1169316.3.4318_38.peg, WP_000893156.1, WAU_RS20320, WP_000888700.1, WP_000144110.1, WAU_RS01025, WP_001513806.1, WAU_RS13215, WP_000704905.1, WAU_RS10845, WP_001149592.1, WAU_RS02725, WP_000789981.1, WAU_RS23320